Lipids in an organism or community that the file does not name
Subsystem of P3_A8 (Mvgnu/glyclact), a genome-scale metabolic model of an organism or community that the file does not name. It holds 11 reactions and 9 genes.
The model file names no subsystems; reactions are grouped by the subsystem or pathway that their identifiers have in BiGG, VMH, KEGG or MetaCyc, so a group may be only a fragment of its pathway.

- Acetyl-CoA + Decanoyl CoA <-> 3-Oxododecanoyl-CoA + Coenzyme A in the cytosol. Acetyl CoA C acyltransferase  decanoyl CoA (EC 2.3.1.16), no gene assigned.
- Acetyl-CoA + Dodecanoyl CoA n C120CoA <-> 3-Oxotetradecanoyl-CoA + Coenzyme A in the cytosol. Acetyl CoA C acyltransferase  dodecanoyl CoA, no gene assigned.
- 2 2-Methylbutanoyl-CoA + O2 -> 2 Trans-2-Methylbut-2-enoyl-CoA + 2 H2O in the cytosol. Acyl CoA dehydrogenase  2 methylbutnoyl CoA (EC 1.3.99.2), encoded by LAMEPOGC_04245.
- Decanoyl CoA + Nicotinamide adenine dinucleotide <-> Trans-Dec-2-enoyl-CoA + H+ + Nicotinamide adenine dinucleotide - reduced in the cytosol. Acyl CoA dehydrogenase  decanoyl CoA (EC 1.3.99.3), encoded by LAMEPOGC_02285 or LAMEPOGC_04245.
- Dodecanoyl CoA n C120CoA + Nicotinamide adenine dinucleotide <-> H+ + Nicotinamide adenine dinucleotide - reduced + Trans Dodec 2 enoyl CoA in the cytosol. Acyl CoA dehydrogenase  dodecanoyl CoA, encoded by LAMEPOGC_02285 or LAMEPOGC_04245.
- (S)-3-Hydroxydodecanoyl-CoA <-> H2O + Trans Dodec 2 enoyl CoA in the cytosol. 3 hydroxyacyl CoA dehydratase  3 hydroxydodecanoyl CoA (EC 4.2.1.17, 4.2.1.74), no gene assigned.
- Nicotinamide adenine dinucleotide + Palmitoyl-CoA (n-C16:0CoA) <-> H+ + Trans-Hexadec-2-enoyl-CoA + Nicotinamide adenine dinucleotide - reduced in the cytosol. Acyl-CoA dehydrogenase (hexadecanoyl-CoA), encoded by LAMEPOGC_02285 or LAMEPOGC_04245.
- Acetoacetyl-CoA + H+ + Nicotinamide adenine dinucleotide - reduced <-> S 3 Hydroxybutyryl CoA + Nicotinamide adenine dinucleotide in the cytosol. 3 hydroxyacyl CoA dehydrogenase  acetoacetyl CoA (EC 1.1.1.35), encoded by LAMEPOGC_04247.
- S 3 Hydroxybutyryl CoA <-> Crotonoyl-CoA + H2O in the cytosol. 3 hydroxyacyl CoA dehydratase  3 hydroxybutanoyl CoA (EC 4.2.1.150, 4.2.1.17, 4.2.1.55), no gene assigned.
- 3-Hydroxy-2-methylpropanoate + Nicotinamide adenine dinucleotide -> H+ + S Methylmalonate semialdehyde + Nicotinamide adenine dinucleotide - reduced in the cytosol. 3 hydroxyacyl CoA dehydrogenase, no gene assigned.
- Acetyl-CoA + 17 H+ + 6 Malonyl CoA + 12 Nicotinamide adenine dinucleotide phosphate - reduced -> 6 CO2 + 7 Coenzyme A + 5 H2O + 12 Nicotinamide adenine dinucleotide phosphate + Tetradecanoate (n-C14:0) in the cytosol. B-ketoacyl synthetase (n-C14:0) (EC 2.3.1.41), encoded by (LAMEPOGC_00687 and LAMEPOGC_00688 and LAMEPOGC_00689 and LAMEPOGC_00691) or (LAMEPOGC_00688 and LAMEPOGC_00689 and LAMEPOGC_00691 and LAMEPOGC_03710 and LAMEPOGC_05640).